Ubiquinone and other terpenoid-quinone biosynthesis in Acidithiobacillus ferrooxidans ATCC 23270
Subsystem of KBase model GCF_000021485.1, a genome-scale metabolic model of Acidithiobacillus ferrooxidans ATCC 23270. It holds 14 reactions and 9 genes.
The model file names no subsystems; reactions are grouped by the subsystem or pathway that their identifiers have in BiGG, VMH, KEGG or MetaCyc, so a group may be only a fragment of its pathway.

1. L-Tyrosine:2-oxoglutarate aminotransferase (rxn00527_c0), EC 2.6.1.1, 2.6.1.5, 2.6.1.57
   2-Oxoglutarate + L-Tyrosine <=> L-Glutamate + p-hydroxyphenylpyruvate  (cytosol)
   Genes: AFE_RS09345 or (hisC and hisC)

2. chorismate pyruvate-lyase (4-hydroxybenzoate-forming) (rxn00966_c0), EC 4.1.3.40
   Chorismate => Pyruvate + 4-Hydroxybenzoate  (cytosol)
   Genes: AFE_RS02785

3. solanesyl-diphosphate:4-hydroxybenzoate nonaprenyltransferase (rxn05034_c0), EC 2.5.1.39
   4-Hydroxybenzoate + Solanesyl diphosphate <=> PPi + H+ + Nonaprenyl-4-hydroxybenzoate  (cytosol)
   Genes: ubiA

4. all-trans-octaprenyl-diphosphate:4-hydroxybenzoate 3-octaprenyltransferase (rxn03893_c0), EC 2.5.1.-, 2.5.1.39
   4-Hydroxybenzoate + Farnesylfarnesylgeraniol => PPi + H+ + 3-Octaprenyl-4-hydroxybenzoate  (cytosol)
   Genes: ubiA

5. 3-octaprenyl-4-hydroxybenzoate carboxy-lyase (rxn03393_c0), EC 4.1.1.-
   H+ + 3-Octaprenyl-4-hydroxybenzoate => CO2 + 2-Octaprenylphenol  (cytosol)
   Genes: ubiD or AFE_RS03045

6. rxn03394 (rxn03394_c0), EC 1.14.13.-
   NADPH + O2 + H+ + 2-Octaprenylphenol => H2O + NADP + 2-Octaprenyl-6-hydroxyphenol  (cytosol)
   Genes: ubiB

7. S-adenosyl-L-methionine:3-(all-trans-octaprenyl)benzene-1,2-diol 2-O-methyltransferase (rxn03395_c0), EC 2.1.1.222
   S-Adenosyl-L-methionine + 2-Octaprenyl-6-hydroxyphenol <=> S-Adenosyl-homocysteine + H+ + 2-Octaprenyl-6-methoxyphenol  (cytosol)
   Genes: ubiG

8. 3-demethylubiquinone-9 3-o-methyltransferase (rxn11946_c0), EC 2.1.1.64
   S-Adenosyl-L-methionine + 2-Octaprenyl-3-methyl-5-hydroxy-6-methoxy-1,4-benzoquinone <=> S-Adenosyl-homocysteine + H+ + Ubiquinone-8  (cytosol)
   Genes: ubiG

9. (1R,6R)-6-hydroxy-2-succinylcyclohexa-2,4-diene-1-carboxylate hydrolyase (2-succinylbenzoate-forming) (rxn02832_c0), EC 4.2.1.113
   SHCHC => H2O + Succinylbenzoate  (cytosol)

10. O-Succinylbenzoate:CoA ligase (AMP-forming) (rxn02831_c0), EC 6.2.1.26
   ATP + CoA + Succinylbenzoate => PPi + AMP + H+ + Succinylbenzoyl-CoA  (cytosol)

11. O-Succinylbenzoyl-CoA 1,4-dihydroxy-2-naphthoate-lyase (rxn02898_c0), EC 4.1.3.36
   Succinylbenzoyl-CoA => CoA + 1-4-Dihydroxy-2-naphthoate  (cytosol)

12. Chorismate hydroxymutase (rxn01258_c0), EC 5.4.4.2, 5.4.99.6
   Chorismate => Isochorismate  (cytosol)

13. rxn03397_c0, EC 2.1.1.201
   S-Adenosyl-L-methionine + 2-Octaprenyl-6-methoxy-1,4-benzoquinone => S-Adenosyl-homocysteine + H+ + 2-Octaprenyl-3-methyl-6-methoxy-1,4-benzoquinone  (cytosol)

14. 2-Octaprenyl-3-methyl-6-methoxy-1,4-benzoquinone ,NADPH2:oxygen oxidoreductase (rxn04139_c0), EC 1.14.13.-
   NADPH + O2 + H+ + 2-Octaprenyl-3-methyl-6-methoxy-1,4-benzoquinone => H2O + NADP + 2-Octaprenyl-3-methyl-5-hydroxy-6-methoxy-1,4-benzoquinone  (cytosol)
   Genes: AFE_RS10975